AGORA2 Lactococcus lactis subsp cremoris SK11: CoA synthesis
Organism: Lactococcus lactis subsp cremoris SK11
8 reactions and 8 genes.
Reactions are grouped by the subsystem they have in other AGORA2 strains.

reaction | equation | compartment | EC | gene rule | PMID
acyl-carrier protein synthase | apoprotein + CoA → acyl carrier protein + H+ + adenosine 3,5-bismonophosphate(4-) | cytoplasm | 2.7.8.7 | LACR_RS04340 | -
2 dehydropantoate 2 reductase | 2-Dehydropantoate + H+ + NADPH ⇌ NADP+ + (R)-Pantoate | cytoplasm | 1.1.1.169 | LACR_RS06290 or LACR_RS06965 | -
Pantothenate Kinase | ATP + (R)-Pantothenate → D-4-Phosphopantothenate + ADP + H+ | cytoplasm | 2.7.1.33 | LACR_RS07395 | -
Phosphopantothenate-Cysteine Ligase | D-4-Phosphopantothenate + ATP + L-cysteine → N-((R)-4-Phosphopantothenoyl)-L-cysteine + AMP + H+ + Diphosphate | cytoplasm | 6.3.2.-, 6.3.2.5 | LACR_RS02875 | -
Phosphopantothenoylcysteine Decarboxylase | N-((R)-4-Phosphopantothenoyl)-L-cysteine + H+ → CO2 + Pantetheine 4-phosphate | cytoplasm | 4.1.1.36 | LACR_RS02875 and LACR_RS02870 | -
Phosphopantetheine Adenylyltransferase (Ec 2.7.7.3) | ATP + H+ + Pantetheine 4-phosphate → Dephospho-CoA + Diphosphate | cytoplasm | - | LACR_RS11925 | -
Dephospho Coenzyme A Kinase | ATP + Dephospho-CoA → ADP + CoA + H+ | cytoplasm | 2.7.1.24 | LACR_RS03325 | -
(R)-4-Phosphopantothenate:L-Cysteine Ligase Ec:6.3.2.5 | D-4-Phosphopantothenate + CTP + L-cysteine → N-((R)-4-Phosphopantothenoyl)-L-cysteine + CMP + H+ + Diphosphate | cytoplasm | 6.3.2.5 | LACR_RS02875 | -

Genes: LACR_RS04340, LACR_RS03325, LACR_RS06290, LACR_RS06965, LACR_RS07395, LACR_RS02875, LACR_RS02870, LACR_RS11925